1031746.3 (emmamglass/PATHGENN): Ether lipid metabolism
Organism: Campylobacter hyointestinalis subsp. hyointestinalis LMG 9260
3 reactions and 2 genes.
The model file names no subsystems; reactions are grouped by the subsystem or pathway that their identifiers have in BiGG, VMH, KEGG or MetaCyc, so a group may be only a fragment of its pathway.
Identifiers like apra:G3A50_08805 are KEGG genes, often of other species, which seem to stand in for this genome's matching genes.

1. R07385 (rxn33140_c), EC 3.1.4.4
   Plasmenylethanolamine + H2O <=> Aminoethanol + 2-Acyl-1-(1-alkenyl)-sn-glycero-3-phosphate + H+  (cytosol)
   Genes: apra:G3A50_08805

2. Plasmanylcholine 2-acylhydrolase (rxn07264_c), EC 3.1.1.4
   1-Radyl-2-acyl-sn-glycero-3-phosphocholine + H2O <=> 1-Alkyl-sn-glycero-3-phosphocholine + Carboxylic acid + H+  (cytosol)
   Genes: chyo:CHH_0185

3. Plasmenylethanolamine 2-acylhydrolase (rxn07256_c), EC 3.1.1.4
   H2O + Plasmenylethanolamine <=> 1-Alkenylglycerophosphoethanolamine + Carboxylic acid + H+  (cytosol)
   Genes: chyo:CHH_0185